One subsystem of Salmonella_typhimurium_LT2_SEED_model (yw595/SEED), a genome-scale metabolic model of Salmonella enterica subsp. enterica serovar Typhimurium str. LT2: 17 reactions and 15 genes.

1. 5-methyltetrahydrofolate:NAD+ oxidoreductase, EC 1.5.1.20
   NAD + 5-Methyltetrahydrofolate <-> NADH + H+ + 5-10-Methylenetetrahydrofolate  (cytosol)
   Genes: peg.3959

2. 5-methyltetrahydrofolate:NADP+ oxidoreductase, EC 1.5.1.20
   NADP + 5-Methyltetrahydrofolate <-> NADPH + H+ + 5-10-Methylenetetrahydrofolate  (cytosol)
   Genes: peg.3959

3. L-Homoserine:NADP+ oxidoreductase, EC 1.1.1.3
   NADP + L-Homoserine <-> NADPH + H+ + L-Aspartate4-semialdehyde  (cytosol)
   Genes: (peg.2) or (peg.3955)

4. serine O-acetyltransferase, EC 2.3.1.30
   Acetyl-CoA + L-Serine -> CoA + O-Acetyl-L-serine  (cytosol)
   Genes: peg.3575

5. O3-Acetyl-L-serine acetate-lyase (adding hydrogen sulfide), EC 2.5.1.65
   H2S + O-Acetyl-L-serine -> Acetate + H+ + L-Cysteine  (cytosol)
   Genes: peg.2346

6. O-Acetyl-L-homoserine succinate-lyase (adding cysteine), EC 2.5.1.49
   L-Cysteine + O-Acetyl-L-homoserine <-> Acetate + Cystathionine  (cytosol)
   Genes: (peg.3502) or (peg.3954)

7. cysteine synthase (Thiosulfate), EC 4.2.99.8
   H2S2O3 + O-Acetyl-L-serine + trdrd <-> Acetate + Sulfite + L-Cysteine + trdox  (cytosol)
   Genes: peg.2346

8. O-Succinyl-L-homoserine succinate-lyase (adding cysteine), EC 4.2.99.9
   Succinate + Cystathionine <-> L-Cysteine + O-Succinyl-L-homoserine  (cytosol)
   Genes: (peg.3502) or (peg.3954)

9. O-Succinyl-L-homoserine succinate-lyase (adding cysteine), EC 2.5.1.48
   H2O + O-Succinyl-L-homoserine -> NH3 + Succinate + H+ + 2-Oxobutyrate  (cytosol)
   Genes: (peg.3502) or (peg.3954)

10. Cystathionine L-homocysteine-lyase (deaminating), EC 4.4.1.8
   H2O + Cystathionine -> NH3 + Pyruvate + Homocysteine  (cytosol)
   Genes: peg.3052

11. 5-Methyltetrahydropteroyltri-L-glutamate:L-homocysteine, EC 2.1.1.14
   Homocysteine + 5-Methyltetrahydropteroyltri-L-glutamate <-> L-Methionine + Tetrahydropteroyltri-L-glutamate  (cytosol)
   Genes: peg.3824

12. ATP:L-methione S-adenosyltransferase, EC 2.5.1.6
   H2O + ATP + L-Methionine -> Phosphate + PPi + S-Adenosyl-L-methionine  (cytosol)
   Genes: peg.2982

13. 5-Methyltetrahydrofolate:L-homocysteine S-methyltransferase, EC 2.1.1.14
   Homocysteine + 5-Methyltetrahydrofolate <-> L-Methionine + Tetrahydrofolate  (cytosol)
   Genes: peg.4026

14. S-(5-deoxy-D-ribos-5-yl)-L-homocysteine homocysteine-lyase, EC 4.4.1.21
   S-Ribosylhomocysteine <-> Homocysteine + 4-5-dihydroxy-2-3-pentanedione  (cytosol)
   Genes: peg.2720

15. ATP:L-homoserine O-phosphotransferase, EC 2.7.1.39
   ATP + L-Homoserine <-> ADP + O-Phospho-L-homoserine  (cytosol)
   Genes: peg.3

16. S-Adenosyl-L-homocysteine homocysteinylribohydrolase, EC 3.2.2.9
   H2O + S-Adenosyl-homocysteine <-> Adenine + S-Ribosylhomocysteine  (cytosol)
   Genes: peg.205

17. Succinyl-CoA:L-homoserine O-succinyltransferase, EC 2.3.1.46
   Succinyl-CoA + L-Homoserine -> CoA + O-Succinyl-L-homoserine  (cytosol)
   Genes: peg.4020

Genes: peg.3959, peg.3824, peg.2, peg.3955, peg.3502, peg.3954, peg.3575, peg.2346, peg.3, peg.3052, peg.205, peg.2720, peg.2982, peg.4026, peg.4020

Subsystem: Methionine Biosynthesis